1496.2544.PATRIC.KEGGprot.bhi (csbl/cdifficile_diet_interactions): Synthesis and degradation of ketone bodies
Organism: an organism or community that the file does not name
3 reactions and 2 genes.
The model file names no subsystems; reactions are grouped by the subsystem or pathway that their identifiers have in BiGG, VMH, KEGG or MetaCyc, so a group may be only a fragment of its pathway.
Identifiers like cdf:CD630_26790 are KEGG genes, often of other species, which seem to stand in for this genome's matching genes.

1. 3-Hydroxybutanoate:Nad+ Oxidoreductase, Glyoxysome, EC 1.1.1.30
   (R)-3-Hydroxybutanoate + NAD <-> NADH + H+ + Acetoacetate  (cytosol)
   Genes: cdf:CD630_26790

2. Hydroxymethylglutaryl Coenzyme A Lyase, EC 4.1.3.4
   HMG-CoA -> Acetyl-CoA + Acetoacetate  (cytosol)
   Genes: cdc:CD196_0747

3. Acetyl-Coa:Acetoacetyl-Coa C-Acetyltransferase (Thioester-Hydrolysing, Carboxymethyl-Forming), EC 2.3.3.10, 4.1.3.5
   H2O + Acetyl-CoA + Acetoacetyl-CoA -> CoA + H+ + HMG-CoA  (cytosol)